# Terpenoid backbone biosynthesis - Shewanella sp. LC6
KEGG pathway shen00900
Organism: Shewanella sp. LC6 (Prokaryotes > Bacteria > other Gammaproteobacteria > Alteromonadales)
The steps and any description are KEGG's general ones. This genome's genes are matched to them by orthology.
Only part of this genome's gene assignments is listed here.
Class: Metabolism > Metabolism of terpenoids and polyketides

Reactions:
* 1-Deoxy-D-xylulose 5-phosphate => 2-C-Methyl-D-erythritol 4-phosphate. 2-C-Methyl-D-erythritol 4-phosphate + NADP+ <=> 1-Deoxy-D-xylulose 5-phosphate + NADPH + H+ (R05688, EC 1.1.1.267). Catalysed by 1-deoxy-D-xylulose-5-phosphate reductoisomerase: ispC (FJD32_015275).
* 2-Phospho-4-(cytidine 5'-diphospho)-2-C-methyl-D-erythritol => 2-C-Methyl-D-erythritol 2,4-cyclodiphosphate. 2-Phospho-4-(cytidine 5'-diphospho)-2-C-methyl-D-erythritol <=> 2-C-Methyl-D-erythritol 2,4-cyclodiphosphate + CMP (R05637, EC 4.6.1.12). Catalysed by 2-C-methyl-D-erythritol 2,4-cyclodiphosphate synthase: ispF (FJD32_006125).
* 2-C-Methyl-D-erythritol 2,4-cyclodiphosphate => 1-Hydroxy-2-methyl-2-butenyl 4-diphosphate. 2-C-Methyl-D-erythritol 2,4-cyclodiphosphate + 2 Reduced ferredoxin <=> 1-Hydroxy-2-methyl-2-butenyl 4-diphosphate + H2O + 2 Oxidized ferredoxin (R08689, EC 1.17.7.1). Catalysed by (E)-4-hydroxy-3-methylbut-2-enyl-diphosphate synthase: ispG (FJD32_006750).
* 2-C-Methyl-D-erythritol 2,4-cyclodiphosphate => 1-Hydroxy-2-methyl-2-butenyl 4-diphosphate. 1-Hydroxy-2-methyl-2-butenyl 4-diphosphate + H2O + Oxidized flavodoxin <=> 2-C-Methyl-D-erythritol 2,4-cyclodiphosphate + Reduced flavodoxin (R10859, EC 1.17.7.3). Catalysed by (E)-4-hydroxy-3-methylbut-2-enyl-diphosphate synthase: ispG.
* trans,trans-Farnesyl diphosphate => all-trans-Octaprenyl diphosphate. trans,trans-Farnesyl diphosphate + 5 Isopentenyl diphosphate <=> all-trans-Octaprenyl diphosphate + 5 Diphosphate (R09248, EC 2.5.1.90). Catalysed by octaprenyl-diphosphate synthase: ispB (FJD32_005245).
